One subsystem of AGORA2 Streptococcus agalactiae GB00975, a genome-scale metabolic model of Streptococcus agalactiae GB00975, version 2.01: 11 reactions and 16 genes.

1. 3-deoxy-D-arabino-heptulosonate 7-phosphate synthetase, EC 4.1.2.15
   D-Erythrose 4-phosphate + Water + Phosphoenolpyruvate -> 2-Dehydro-3-deoxy-D-arabino-heptonate 7-phosphate + hydrogenphosphate  (cytosol)
   Genes: unknown gene and SAG0374_RS119660 and unknown gene

2. 3-dehydroquinate synthase, EC 4.2.3.4
   2-Dehydro-3-deoxy-D-arabino-heptonate 7-phosphate -> 3-Dehydroquinate + hydrogenphosphate  (cytosol)
   Genes: WP_001195725.1 or SAG0374_RS113880

3. 3-dehydroquinate dehydratase, irreversible, EC 4.2.1.10
   3-Dehydroquinate -> 3-Dehydroshikimate + Water  (cytosol)
   Genes: SAG0374_RS113885 or WP_000589158.1

4. shikimate dehydrogenase, EC 1.1.1.25
   3-Dehydroshikimate + proton + Nicotinamide adenine dinucleotide phosphate - reduced <-> Nicotinamide adenine dinucleotide phosphate + Shikimate  (cytosol)
   Genes: SAG0374_RS119630 or WP_001086861.1

5. shikimate kinase, EC 2.7.1.71
   ATP + Shikimate -> ADP + proton + Shikimate 5-phosphate  (cytosol)
   Genes: 1154965.3.1098_1.peg

6. 3-phosphoshikimate 1-carboxyvinyltransferase, EC 2.5.1.19
   Phosphoenolpyruvate + Shikimate 5-phosphate <-> 5-O-(1-Carboxyvinyl)-3-phosphoshikimate + hydrogenphosphate  (cytosol)
   Genes: 1154965.3.1097_6.peg

7. chorismate synthase, EC 4.2.3.5
   5-O-(1-Carboxyvinyl)-3-phosphoshikimate -> chorismate + hydrogenphosphate  (cytosol)
   Genes: 1154965.3.1633_9.peg

8. chorismate mutase, EC 5.4.99.5
   chorismate -> Prephenate  (cytosol)
   Genes: 1154965.3.1280_10.peg or 1154965.3.63_10.peg

9. L-arogenate:2-oxoglutarate aminotransferase, EC 2.6.1.57
   L-Arogenate + Oxaloacetate <-> L-aspartate + Prephenate  (cytosol)
   Genes: 1154965.3.1274_18.peg or 1154965.3.1532_21.peg

10. Phenylalanine Transaminase, EC 2.6.1.1, 2.6.1.42, 2.6.1.5, 2.6.1.57, 2.6.1.58, 2.6.1.9
   2-Oxoglutarate + L-phenylalanine <-> L-glutamate + keto-phenylpyruvate  (cytosol)
   Genes: 1154965.3.1274_18.peg or 1154965.3.1532_21.peg

11. L-Phenylalanine Carboxy-Lyase, EC 4.1.1.28, 4.1.1.53
   proton + L-phenylalanine -> Carbon dioxide + 2-phenylethanamine  (cytosol)
   Genes: WP_000019272.1 or SAG0374_RS120360

Subsystem: Phenylalanine metabolism